(Ecoli_split_inter)-(basic)-(all)-(3.0) (bgoli/cbmpy-dev): Transport, extracellular
Organism: an organism or community that the file does not name
81 reactions.
The model file names no subsystems; reactions are grouped by the subsystem or pathway that their identifiers have in BiGG, VMH, KEGG or MetaCyc, so a group may be only a fragment of its pathway.

1. glycerol transport via channel
   Glycerol [cytosol] ⇌ Glycerol [extraorganism]

2. L-proline reversible transport via proton symport
   L-Proline [extraorganism] + H+ [extraorganism] ⇌ H+ [cytosol] + L-Proline [cytosol]

3. Mannose-6-phosphate transport via phosphate antiport
   2 Phosphate [cytosol] + D-Mannose 6-phosphate [extraorganism] → D-Mannose 6-phosphate [cytosol] + 2 Phosphate [extraorganism]

4. potassium reversible transport  via proton symport
   potassium [extraorganism] + H+ [extraorganism] ⇌ H+ [cytosol] + potassium [cytosol]

5. guanosine transport in via proton symport
   Guanosine [extraorganism] + H+ [extraorganism] → H+ [cytosol] + Guanosine [cytosol]

6. Guanine transport
   Guanine [extraorganism] ⇌ Guanine [cytosol]

7. sodium proton antiporter (H:NA is 1:1)
   Sodium [cytosol] + H+ [extraorganism] ⇌ H+ [cytosol] + Sodium [extraorganism]

8. L-alanine reversible transport via proton symport
   L-Alanine [extraorganism] + H+ [extraorganism] ⇌ L-Alanine [cytosol] + H+ [cytosol]

9. Malate transport via proton symport (3 H)
   3 H+ [extraorganism] + L-Malate [extraorganism] → L-Malate [cytosol] + 3 H+ [cytosol]

10. deoxyuridine transport in via proton symport
   H+ [extraorganism] + Deoxyuridine [extraorganism] → Deoxyuridine [cytosol] + H+ [cytosol]

11. Cob(1)alamin transport via ABC system, EC 3.6.3.33
   Cob(I)alamin [extraorganism] + H2O [cytosol] + ATP [cytosol] → Phosphate [cytosol] + Cob(I)alamin [cytosol] + ADP [cytosol] + H+ [cytosol]

12. o2 transport (diffusion)
   O2 [extraorganism] ⇌ O2 [cytosol]

13. Glyceraldehyde facilitated diffusion
   D-Glyceraldehyde [extraorganism] ⇌ D-Glyceraldehyde [cytosol]

14. Na+/Proline-L symporter
   L-Proline [extraorganism] + Sodium [extraorganism] → L-Proline [cytosol] + Sodium [cytosol]

15. cytidine transport in via proton symport, reversible
   Cytidine [extraorganism] + H+ [extraorganism] ⇌ H+ [cytosol] + Cytidine [cytosol]

16. M-diaminopimelic acid ABC transport
   meso-2,6-Diaminoheptanedioate [extraorganism] + H2O [cytosol] + ATP [cytosol] → Phosphate [cytosol] + meso-2,6-Diaminoheptanedioate [cytosol] + ADP [cytosol] + H+ [cytosol]

17. L-aspartate transport in via proton symport
   L-Aspartate [extraorganism] + H+ [extraorganism] → H+ [cytosol] + L-Aspartate [cytosol]

18. thymidine transport in via proton symport, reversible
   H+ [extraorganism] + Thymidine [extraorganism] ⇌ Thymidine [cytosol] + H+ [cytosol]

19. _2-oxoglutarate reversible transport via symport
   2-Oxoglutarate [extraorganism] + H+ [extraorganism] ⇌ 2-Oxoglutarate [cytosol] + H+ [cytosol]

20. NMN permease
   NMN [extraorganism] → NMN [cytosol]

21. putrescine/ornithine antiporter
   Putrescine [extraorganism] + Ornithine [cytosol] ⇌ Ornithine [extraorganism] + Putrescine [cytosol]

22. putrescine transport in via proton symport, reversible
   Putrescine [extraorganism] + H+ [extraorganism] ⇌ H+ [cytosol] + Putrescine [cytosol]

23. deoxyguanosine transport in via proton symport
   Deoxyguanosine [extraorganism] + H+ [extraorganism] → H+ [cytosol] + Deoxyguanosine [cytosol]

24. H2O transport via diffusion
   H2O [extraorganism] ⇌ H2O [cytosol]

25. formate transport via diffusion
   Formate [extraorganism] ⇌ Formate [cytosol]

26. N-acetyl-D-mannosamine transport via PTS
   Phosphoenolpyruvate [cytosol] + N-Acetyl-D-mannosamine [extraorganism] → Pyruvate [cytosol] + N-Acetyl-D-mannosamine 6-phosphate [cytosol]

27. pyruvate reversible transport via proton symport
   H+ [extraorganism] + Pyruvate [extraorganism] ⇌ Pyruvate [cytosol] + H+ [cytosol]

28. Urea transport via facilitate diffusion
   Urea [extraorganism] ⇌ Urea [cytosol]

29. Lactose transport via proton symport
   Lactose [extraorganism] + H+ [extraorganism] ⇌ H+ [cytosol] + Lactose [cytosol]

30. Butyrate transport via proton symport, reversible
   Butyrate (n-C4:0) [extraorganism] + H+ [extraorganism] ⇌ H+ [cytosol] + Butyrate (n-C4:0) [cytosol]

31. guanine transport in via proton symport
   H+ [extraorganism] + Guanine [extraorganism] → Guanine [cytosol] + H+ [cytosol]

32. choline transport via proton symport, reversible
   Choline [extraorganism] + H+ [extraorganism] ⇌ H+ [cytosol] + Choline [cytosol]

33. Hypoxanthine transport
   Hypoxanthine [extraorganism] ⇌ Hypoxanthine [cytosol]

34. uracil transport in via proton symport, reversible
   H+ [extraorganism] + Uracil [extraorganism] ⇌ H+ [cytosol] + Uracil [cytosol]

35. Carnitine/butyrobetaine antiporter
   gamma-butyrobetaine [cytosol] + L-Carnitine [extraorganism] → gamma-butyrobetaine [extraorganism] + L-Carnitine [cytosol]

36. D-serine transport via proton symport
   H+ [extraorganism] + D-Serine [extraorganism] ⇌ D-Serine [cytosol] + H+ [cytosol]

37. D-glucose transport in via proton symport
   D-Glucose [extraorganism] + H+ [extraorganism] → H+ [cytosol] + D-Glucose [cytosol]

38. adenine transport via proton symport (reversible)
   H+ [extraorganism] + Adenine [extraorganism] ⇌ Adenine [cytosol] + H+ [cytosol]

39. glycolate transport via proton symport, reversible
   H+ [extraorganism] + Glycolate [extraorganism] ⇌ Glycolate [cytosol] + H+ [cytosol]

40. L-serine via sodium symport
   L-Serine [extraorganism] + Sodium [extraorganism] → L-Serine [cytosol] + Sodium [cytosol]

41. L-asparate transport via proton symport (3 H)
   L-Aspartate [extraorganism] + 3 H+ [extraorganism] → 3 H+ [cytosol] + L-Aspartate [cytosol]

42. Aspartate transport via proton symport (2 H)
   L-Aspartate [extraorganism] + 2 H+ [extraorganism] → 2 H+ [cytosol] + L-Aspartate [cytosol]

43. L-fucose transport via proton symport
   H+ [extraorganism] + L-Fucose [extraorganism] ⇌ L-Fucose [cytosol] + H+ [cytosol]

44. L-lysine reversible transport via proton symport
   L-Lysine [extraorganism] + H+ [extraorganism] ⇌ L-Lysine [cytosol] + H+ [cytosol]

45. Indole transport via proton symport, reversible
   Indole [extraorganism] + H+ [extraorganism] ⇌ H+ [cytosol] + Indole [cytosol]

46. maltopentaose transport via ABC system
   Maltopentaose [extraorganism] + H2O [cytosol] + ATP [cytosol] → Phosphate [cytosol] + Maltopentaose [cytosol] + ADP [cytosol] + H+ [cytosol]

47. _4-aminobutyrate transport in via proton symport
   H+ [extraorganism] + 4-Aminobutanoate [extraorganism] → 4-Aminobutanoate [cytosol] + H+ [cytosol]

48. maltotetraose transport via ABC system, EC 3.6.3
   Maltotetraose [extraorganism] + H2O [cytosol] + ATP [cytosol] → Phosphate [cytosol] + Maltotetraose [cytosol] + ADP [cytosol] + H+ [cytosol]

49. L-threonine  via sodium symport
   L-Threonine [extraorganism] + Sodium [extraorganism] → L-Threonine [cytosol] + Sodium [cytosol]

50. NMN transport via NMN glycohydrolase, EC 3.2.2.14
   H2O [cytosol] + NMN [extraorganism] → H+ [cytosol] + alpha-D-Ribose 5-phosphate [cytosol] + Nicotinamide [cytosol]

51. uridine transport in via proton symport, reversible
   H+ [extraorganism] + Uridine [extraorganism] ⇌ H+ [cytosol] + Uridine [cytosol]

52. ethanol reversible transport via proton symport
   H+ [extraorganism] + Ethanol [extraorganism] ⇌ Ethanol [cytosol] + H+ [cytosol]

53. glycine reversible transport via proton symport
   Glycine [extraorganism] + H+ [extraorganism] ⇌ H+ [cytosol] + Glycine [cytosol]

54. Fumarate transport via proton symport (3 H)
   3 H+ [extraorganism] + Fumarate [extraorganism] → Fumarate [cytosol] + 3 H+ [cytosol]

55. Fumarate transport via proton symport (2 H)
   2 H+ [extraorganism] + Fumarate [extraorganism] → Fumarate [cytosol] + 2 H+ [cytosol]

56. Xanthosine transport via proton symport
   H+ [extraorganism] + Xanthosine [extraorganism] ⇌ Xanthosine [cytosol] + H+ [cytosol]

57. ammonia reversible transport
   Ammonium [extraorganism] ⇌ Ammonium [cytosol]

58. deoxyadenosine transport in via proton symport
   Deoxyadenosine [extraorganism] + H+ [extraorganism] → H+ [cytosol] + Deoxyadenosine [cytosol]

59. Fructose transport via PEP:Pyr PTS (f6p generating)
   D-Fructose [extraorganism] + Phosphoenolpyruvate [cytosol] → Pyruvate [cytosol] + D-Fructose 6-phosphate [cytosol]

60. Malate transport via proton symport (2 H)
   2 H+ [extraorganism] + L-Malate [extraorganism] → L-Malate [cytosol] + 2 H+ [cytosol]

61. sodium proton antiporter (H:NA is 1.5)
   2 Sodium [cytosol] + 3 H+ [extraorganism] → 3 H+ [cytosol] + 2 Sodium [extraorganism]

62. acetate reversible transport via proton symport
   H+ [extraorganism] + Acetate [extraorganism] ⇌ Acetate [cytosol] + H+ [cytosol]

63. deoxyinosine transport in via proton symport
   H+ [extraorganism] + Deoxyinosine [extraorganism] → Deoxyinosine [cytosol] + H+ [cytosol]

64. deoxycytidine transport in via proton symport
   Deoxycytidine [extraorganism] + H+ [extraorganism] → H+ [cytosol] + Deoxycytidine [cytosol]

65. N-acetylneuraminate proton symport
   N-Acetylneuraminate [extraorganism] + H+ [extraorganism] → N-Acetylneuraminate [cytosol] + H+ [cytosol]

66. L-idonate transport via proton symport, reversible, EC 3.6.3
   L-Idonate [extraorganism] + H+ [extraorganism] ⇌ H+ [cytosol] + L-Idonate [cytosol]

67. acetaldehyde reversible transport
   Acetaldehyde [extraorganism] ⇌ Acetaldehyde [cytosol]

68. acetoacetate transport via proton symport
   Acetoacetate [extraorganism] + H+ [extraorganism] ⇌ H+ [cytosol] + Acetoacetate [cytosol]

69. phosphate reversible transport via symport
   H+ [extraorganism] + Phosphate [extraorganism] ⇌ Phosphate [cytosol] + H+ [cytosol]

70. Nicotinic acid uptake
   Nicotinate [extraorganism] → Nicotinate [cytosol]

71. melibiose transport in via symport
   Melibiose [extraorganism] + H+ [extraorganism] → H+ [cytosol] + Melibiose [cytosol]

72. xanthine reversible transport
   Xanthine [extraorganism] ⇌ Xanthine [cytosol]

73. Fucose 1-phosphate transport via phosphate antiport
   2 Phosphate [cytosol] + L-Fucose 1-phosphate [extraorganism] → L-Fucose 1-phosphate [cytosol] + 2 Phosphate [extraorganism]

74. Lysine/Cadaverine antiporter
   L-Lysine [extraorganism] + H+ [extraorganism] + 1,5-Diaminopentane [cytosol] → L-Lysine [cytosol] + 1,5-Diaminopentane [extraorganism] + H+ [cytosol]

75. D-lactate transport via proton symport
   D-Lactate [extraorganism] + H+ [extraorganism] ⇌ D-Lactate [cytosol] + H+ [cytosol]

76. CO2 transporter via diffusion
   CO2 [extraorganism] ⇌ CO2 [cytosol]

77. L-lactate reversible transport via proton symport
   L-Lactate [extraorganism] + H+ [extraorganism] ⇌ L-Lactate [cytosol] + H+ [cytosol]

78. Pantothenate sodium symporter
   (R)-Pantothenate [extraorganism] + Sodium [extraorganism] → Sodium [cytosol] + (R)-Pantothenate [cytosol]

79. Citrate transport via succinate antiport
   Citrate [extraorganism] + Succinate [cytosol] → Succinate [extraorganism] + Citrate [cytosol]

80. succinate transport via proton symport (2 H)
   Succinate [extraorganism] + 2 H+ [extraorganism] → 2 H+ [cytosol] + Succinate [cytosol]

81. Succintate transport via proton symport (3 H)
   Succinate [extraorganism] + 3 H+ [extraorganism] → 3 H+ [cytosol] + Succinate [cytosol]